Amino Acid Metabolism in an organism or community that the file does not name
Subsystem of LF_bin_17_pep (JianfengLiu1/Biohydrogen_GEMs_iMeta), a genome-scale metabolic model of an organism or community that the file does not name. It holds 34 reactions and 6 genes.
The model file names no subsystems; reactions are grouped by the subsystem or pathway that their identifiers have in BiGG, VMH, KEGG or MetaCyc, so a group may be only a fragment of its pathway.

1. O3-Acetyl-L-serine acetate-lyase (adding hydrogen sulfide)
   O-Acetyl-L-serine + Reduced thioredoxin + Thiosulfate => Acetate + L-Cysteine + Sulfite + Oxidized thioredoxin + H+  (cytosol)

2. Gly-Cys aminopeptidase
   Gly-Cys + H2O <=> L-Cysteine + Glycine + H+  (cytosol)
   Genes: LF_bin_17_GM001560

3. Aminopeptidase
   Gly asn L + H2O <=> L-Asparagine + Glycine  (cytosol)
   Genes: LF_bin_17_GM001560

4. Aminopeptidase
   Gly asp L + H2O <=> L-Aspartate + Glycine  (cytosol)
   Genes: LF_bin_17_GM001560

5. Aminopeptidase
   Ala L asp L + H2O <=> L-Alanine + L-Aspartate  (cytosol)
   Genes: LF_bin_17_GM001560

6. L-alanine dehydrogenase, EC 1.4.1.1
   L-Alanine + H2O + NAD+ => H+ + NADH + Ammonium + Pyruvate  (cytosol)
   Genes: LF_bin_17_GM001036

7. Aminopeptidase
   Ala-Gln + H2O <=> L-Alanine + L-Glutamine  (cytosol)
   Genes: LF_bin_17_GM001560

8. Aminopeptidase
   H2O + H+ + Met L ala L C8H16N2O3S <=> L-Alanine + L-Methionine  (cytosol)
   Genes: LF_bin_17_GM001560

9. Aminopeptidase
   Ala-L-Thr-L + H2O <=> L-Alanine + L-Threonine  (cytosol)
   Genes: LF_bin_17_GM001560

10. Aminopeptidase
   L-alanylglycine + H2O <=> L-Alanine + Glycine  (cytosol)
   Genes: LF_bin_17_GM001560

11. Aminopeptidase
   Ala L glu L + H2O <=> L-Alanine + L-Glutamate  (cytosol)
   Genes: LF_bin_17_GM001560

12. Aminopeptidase
   Ala-Leu + H2O <=> L-Alanine + L-Leucine  (cytosol)
   Genes: LF_bin_17_GM001560

13. Aminopeptidase
   Ala-His + H2O <=> L-Alanine + L-Histidine  (cytosol)
   Genes: LF_bin_17_GM001560

14. Gly-Leu aminopeptidase
   Gly-Leu + H2O <=> Glycine + L-Leucine + H+  (cytosol)
   Genes: LF_bin_17_GM001560

15. Aminopeptidase
   Gly-Gln + H2O <=> L-Glutamine + Glycine  (cytosol)
   Genes: LF_bin_17_GM001560

16. Carbamoyl-phosphate synthase (glutamine-hydrolysing)
   2 ATP + L-Glutamine + H2O + Bicarbonate => 2 ADP + Carbamoyl phosphate + L-Glutamate + 2 H+ + Phosphate  (cytosol)
   Genes: LF_bin_17_GM001394 and LF_bin_17_GM001395

17. Aminopeptidase
   Gly glu L + H2O <=> L-Glutamate + Glycine  (cytosol)
   Genes: LF_bin_17_GM001560

18. Aminopeptidase
   Gly-Met + H2O <=> Glycine + L-Methionine  (cytosol)
   Genes: LF_bin_17_GM001560

19. Gly-Phe aminopeptidase
   Gly-Phe + H2O <=> Glycine + L-Phenylalanine + H+  (cytosol)
   Genes: LF_bin_17_GM001560

20. Gly-Try aminopeptidase
   Gly-Tyr + H2O <=> Glycine + L-Tyrosine + H+  (cytosol)
   Genes: LF_bin_17_GM001560

21. Pyridoxal-5-phosphate synthase
   Glyceraldehyde 3-phosphate + L-Glutamine + Alpha-D-Ribose 5-phosphate => L-Glutamate + 3 H2O + H+ + Phosphate + Pyridoxal 5'-phosphate  (cytosol)
   Genes: LF_bin_17_GM001577

22. Pyridoxal-5-phosphate synthase
   Glyceraldehyde 3-phosphate + L-Glutamine + D-Ribulose 5-phosphate => L-Glutamate + 3 H2O + H+ + Phosphate + Pyridoxal 5'-phosphate  (cytosol)
   Genes: LF_bin_17_GM001577

23. Phospho-threonine phosphatase
   H2O + L-Threonine O-3-phosphate <=> Phosphate + L-Threonine  (cytosol)
   Genes: LF_bin_17_GM000059

24. L-Aspartate 2-oxoglutarate aminotransferase
   L-Arogenate + Oxaloacetate <=> L-Aspartate + Prephenate + H+  (cytosol)

25. Aminopeptidase
   Gly pro L C7H12N2O3 + H2O => Glycine + H+ + L-Proline  (cytosol)
   Genes: LF_bin_17_GM001560

26. Aminopeptidase
   H2O + Proline-histidine-glutamine tripeptide => L-Glutamate + L-Histidine + L-Proline  (cytosol)
   Genes: LF_bin_17_GM001560

27. Aminopeptidase
   H2O + Lysine-glutamine-glycine tripeptide => L-Glutamate + Glycine + L-Lysine  (cytosol)
   Genes: LF_bin_17_GM001560

28. Aminopeptidase
   Glycine-glycine-glutamine tripeptide + H2O => L-Glutamine + 2 Glycine  (cytosol)
   Genes: LF_bin_17_GM001560

29. Aminopeptidase
   H2O + Serine-glutamine-glycine tripeptide => L-Glutamate + Glycine + L-Serine  (cytosol)
   Genes: LF_bin_17_GM001560

30. 5-methyltetrahydropteroyltriglutamate methyltransferase
   S-Adenosyl-L-homocysteine + H+ + 5 Methyltetrahydropteroyltri L glutamate C25H36N8O12 <=> S-Adenosyl-L-methionine + Tetrahydropteroyltri L glutamate C24H34N8O12  (cytosol)

31. Phenylpyruvate oxidation chemical
   O2 + Phenylpyruvate => Benzaldehyde + H+ + Oxalate  (cytosol)

32. Isobutyryl phosphotransacetylase
   Isobutyryl-CoA + Phosphate => CoA + Isobutyryl phosphate  (cytosol)

33. Isobutyryl p acyl kinase
   ADP + Isobutyryl phosphate => 2 methylpropanoic acid + ATP  (cytosol)

34. 2 methylpropanoic acid transport H symport
   2 methylpropanoic acid [cytosol] + H+ [cytosol] <=> 2 methylpropanoic acid [extracellular space] + H+ [extracellular space]